bin_151 (msysbio/microbetag): One carbon pool by folate
Organism: an organism or community that the file does not name
3 reactions and 2 genes.
The model file names no subsystems; reactions are grouped by the subsystem or pathway that their identifiers have in BiGG, VMH, KEGG or MetaCyc, so a group may be only a fragment of its pathway.

- 7,8-Dihydrofolate + H+ + Nicotinamide adenine dinucleotide - reduced => Nicotinamide adenine dinucleotide + 5,6,7,8-Tetrahydrofolate in the cytosol. Dihydrofolate reductase (NAD+) (EC 1.5.1.3), no gene assigned.
- S Aminomethyldihydrolipoylprotein CH6NS2X + 5,6,7,8-Tetrahydrofolate => Dihydrolipolprotein H2S2X + 5,10-Methylenetetrahydrofolate + Ammonium in the cytosol. Glycine cleavage complex (EC 2.1.2.10), encoded by c_000000277608_2223_3581__ or c_000000277608_640_1722__.
- Reduced ferredoxin + 3 H+ + 5,10-Methylenetetrahydrofolate => 5-Methyltetrahydrofolate + Oxidized ferredoxin in the cytosol. MRF, no gene assigned.

Genes: c_000000277608_2223_3581__, c_000000277608_640_1722__